504 (emmaatlls/git_repository_emma): Purine and Pyrimidine Biosynthesis
Organism: an organism or community that the file does not name
26 reactions and 30 genes.
The model file names no subsystems; reactions are grouped by the subsystem or pathway that their identifiers have in BiGG, VMH, KEGG or MetaCyc, so a group may be only a fragment of its pathway.

1. Adenylosuccinate synthase (ADSS), EC 6.3.4.4
   L-Aspartate + GTP + IMP -> N6-(1,2-Dicarboxyethyl)-AMP + GDP + 2 H+ + Phosphate  (cytosol)
   Genes: BJFLDI_00714 or BJFLDI_03882
   Rhea 15753, 15754; KEGG R01135; MetaNetX MNXR95495

2. Adenylsuccinate lyase (ADSL1r), EC 4.3.2.2
   N6-(1,2-Dicarboxyethyl)-AMP <-> AMP + Fumarate  (cytosol)
   Genes: BJFLDI_02054
   Rhea 16853, 16854; KEGG R01083; MetaNetX MNXR95493

3. Adenylosuccinate lyase (ADSL2r), EC 4.3.2.2
   (S)-2-[5-Amino-1-(5-phospho-D-ribosyl)imidazole-4-carboxamido]succinate <-> 5-Amino-1-(5-Phospho-D-ribosyl)imidazole-4-carboxamide + Fumarate  (cytosol)
   Genes: BJFLDI_02054
   Rhea 23920, 23921; KEGG R04559; MetaNetX MNXR108966

4. Phosphoribosylaminoimidazolecarboxamide formyltransferase (AICART), EC 2.1.2.3
   10-Formyltetrahydrofolate + 5-Amino-1-(5-Phospho-D-ribosyl)imidazole-4-carboxamide <-> 5-Formamido-1-(5-phospho-D-ribosyl)imidazole-4-carboxamide + 5,6,7,8-Tetrahydrofolate  (cytosol)
   Genes: BJFLDI_03467
   Rhea 22192, 22193; KEGG R04560; MetaNetX MNXR95639

5. IMP cyclohydrolase (IMPC), EC 2.1.2.3, 3.5.4.10
   H2O + IMP <-> 5-Formamido-1-(5-phospho-D-ribosyl)imidazole-4-carboxamide  (cytosol)
   Genes: BJFLDI_03467
   Rhea 18445, 18446; KEGG R01127; MetaNetX MNXR100783

6. Phosphoribosylglycinamide formyltransferase (GARFT), EC 2.1.2.2
   10-Formyltetrahydrofolate + N1-(5-Phospho-D-ribosyl)glycinamide <-> N2-Formyl-N1-(5-phospho-D-ribosyl)glycinamide + H+ + 5,6,7,8-Tetrahydrofolate  (cytosol)
   Genes: BJFLDI_01158 or BJFLDI_03239
   Rhea 15053, 15054; KEGG R04325; MetaNetX MNXR99623

7. Phosphoribosylformylglycinamidine synthase (PRFGS), EC 6.3.5.3
   ATP + N2-Formyl-N1-(5-phospho-D-ribosyl)glycinamide + L-Glutamine + H2O -> ADP + 2-(Formamido)-N1-(5-phospho-D-ribosyl)acetamidine + L-Glutamate + 2 H+ + Phosphate  (cytosol)
   Genes: BJFLDI_05372
   Rhea 17129, 17130; MetaNetX MNXR138721

8. Phosphoribosylaminoimidazole synthase (PRAIS), EC 6.3.3.1
   ATP + 2-(Formamido)-N1-(5-phospho-D-ribosyl)acetamidine -> ADP + 5-amino-1-(5-phospho-D-ribosyl)imidazole + H+ + Phosphate  (cytosol)
   Genes: BJFLDI_01873
   Rhea 23032, 23033; MetaNetX MNXR138720

9. Phosphoribosylaminoimidazole carboxylase (AIRC2), EC 6.3.4.18
   5-amino-1-(5-phospho-D-ribosyl)imidazole + ATP + Bicarbonate -> 5-phosphoribosyl-5-carboxyaminoimidazole + ADP + H+ + Phosphate  (cytosol)
   Genes: BJFLDI_01829
   Rhea 19317, 19318; MetaNetX MNXR95644

10. Phosphoribosylaminoimidazole carboxylase (mutase rxn) (AIRC3), EC 5.4.99.18
   5-amino-1-(5-phospho-D-ribosyl)imidazole-4-carboxylate <-> 5-phosphoribosyl-5-carboxyaminoimidazole  (cytosol)
   Genes: BJFLDI_01830
   Rhea 13193, 13194; KEGG R07405; MetaNetX MNXR95645

11. Fumarate dependent DHORD (DHORDfum), EC 1.3.98.1
   (S)-Dihydroorotate + Fumarate -> Orotate + Succinate  (cytosol)
   Genes: BJFLDI_01122
   Rhea 30059, 30060; KEGG R01867; MetaNetX MNXR97425

12. Orotate phosphoribosyltransferase (ORPT), EC 2.4.2.10
   Orotidine 5'-phosphate + Diphosphate <-> Orotate + 5-Phospho-alpha-D-ribose 1-diphosphate  (cytosol)
   Genes: BJFLDI_03392
   Rhea 10380, 10381; KEGG R01870; MetaNetX MNXR102231

13. Glutamine phosphoribosyldiphosphate amidotransferase (GLUPRT), EC 2.4.2.14
   L-Glutamine + H2O + 5-Phospho-alpha-D-ribose 1-diphosphate -> L-Glutamate + Diphosphate + 5-Phospho-beta-D-ribosylamine  (cytosol)
   Genes: BJFLDI_00860
   Rhea 14905, 14906; KEGG R01072; MetaNetX MNXR100287

14. Phosphoribosylglycinamide synthase (PRAGSr), EC 6.3.4.13
   ATP + Glycine + 5-Phospho-beta-D-ribosylamine <-> ADP + N1-(5-Phospho-D-ribosyl)glycinamide + H+ + Phosphate  (cytosol)
   Genes: BJFLDI_01356
   KEGG R04144; MetaNetX MNXR103139

15. Aspartate carbamoyltransferase (ASPCT), EC 2.1.3.2
   L-Aspartate + Carbamoyl phosphate -> N-Carbamoyl-L-aspartate + H+ + Phosphate  (cytosol)
   Genes: BJFLDI_01542 and BJFLDI_01543
   Rhea 20013, 20014; KEGG R01397; MetaNetX MNXR96080

16. Dihydroorotase (DHORTS), EC 3.5.2.3
   (S)-Dihydroorotate + H2O <-> N-Carbamoyl-L-aspartate + H+  (cytosol)
   Genes: BJFLDI_02114
   Rhea 24296, 24297; KEGG R01993; MetaNetX MNXR97428

17. CTP synthase (glutamine) (CTPS2), EC 6.3.4.2
   ATP + L-Glutamine + H2O + UTP -> ADP + CTP + L-Glutamate + 2 H+ + Phosphate  (cytosol)
   Genes: BJFLDI_00939
   Rhea 26426, 26427; KEGG R00573; MetaNetX MNXR96945

18. Dihydoorotic acid dehydrogenase (quinone8) (DHORD2)
   (S)-Dihydroorotate + Ubiquinone-8 -> Orotate + Ubiquinol-8  (cytosol)
   Genes: BJFLDI_01122
   Rhea 28687, 28688; MetaNetX MNXR97418

19. Dihydroorotic acid (menaquinone-8) (DHORD5)
   (S)-Dihydroorotate + Menaquinone 8 -> Menaquinol 8 + Orotate  (cytosol)
   Genes: BJFLDI_01122
   Rhea 29199, 29200; MetaNetX MNXR97421

20. IMP dehydrogenase (IMPD), EC 1.1.1.205
   H2O + IMP + Nicotinamide adenine dinucleotide -> H+ + Nicotinamide adenine dinucleotide - reduced + Xanthosine 5'-phosphate  (cytosol)
   Genes: BJFLDI_05258 or BJFLDI_05754
   Rhea 11708, 11709; KEGG R01130; MetaNetX MNXR100830

21. GMP synthase (GMPS), EC 6.3.5.2
   ATP + Ammonium + Xanthosine 5'-phosphate -> AMP + GMP + 2 H+ + Diphosphate  (cytosol)
   Genes: BJFLDI_05753
   Rhea 18301, 18302; KEGG R01230; MetaNetX MNXR100383

22. Guanylate kinase  GMPdATP (GK2), EC 2.7.4.8
   DATP + GMP <-> DADP + GDP  (cytosol)
   Genes: BJFLDI_01009
   MetaNetX MNXR100145

23. GMP synthase (GMPS2), EC 6.3.5.2
   ATP + L-Glutamine + H2O + Xanthosine 5'-phosphate -> AMP + L-Glutamate + GMP + 2 H+ + Diphosphate  (cytosol)
   Genes: BJFLDI_05753
   Rhea 11680, 11681; KEGG R01231; MetaNetX MNXR100384

24. Orotidine-5'-phosphate decarboxylase (OMPDC), EC 4.1.1.23
   H+ + Orotidine 5'-phosphate -> CO2 + UMP  (cytosol)
   Genes: BJFLDI_04034
   Rhea 11596, 11597; KEGG R00965; MetaNetX MNXR102190

25. Phosphoribosylaminoimidazolesuccinocarboxamide synthase (PRASCSi), EC 6.3.2.6
   5-amino-1-(5-phospho-D-ribosyl)imidazole-4-carboxylate + L-Aspartate + ATP -> (S)-2-[5-Amino-1-(5-phospho-D-ribosyl)imidazole-4-carboxamido]succinate + ADP + H+ + Phosphate  (cytosol)
   Genes: BJFLDI_01831
   Rhea 22628, 22629; KEGG R04591; MetaNetX MNXR108987

26. YUMP synthetase (YUMPS)
   Alpha-D-Ribose 5-phosphate + Uracil <-> H2O + Pseudouridine 5 phosphate  (cytosol)
   Genes: BJFLDI_03387 or BJFLDI_03708 or BJFLDI_03867 or (BJFLDI_00868 and BJFLDI_03867) or (BJFLDI_01078 and BJFLDI_03862)
   MetaNetX MNXR103310

Genes: BJFLDI_02054, BJFLDI_00714, BJFLDI_03882, BJFLDI_03467, BJFLDI_01829, BJFLDI_01830, BJFLDI_01542, BJFLDI_01543, BJFLDI_00939, BJFLDI_01122, BJFLDI_02114, BJFLDI_01158, BJFLDI_03239, BJFLDI_01009, BJFLDI_00860, BJFLDI_05753, BJFLDI_05258, BJFLDI_05754, BJFLDI_04034, BJFLDI_03392, BJFLDI_01356, BJFLDI_01873, BJFLDI_01831, BJFLDI_05372, BJFLDI_03387, BJFLDI_03708, BJFLDI_03867, BJFLDI_00868, BJFLDI_01078, BJFLDI_03862